One subsystem of . (ModelSEED/MicrobiomeNotebooks), a genome-scale metabolic model of Butyricimonas virosa DSM 23226: 31 reactions and 19 genes.
The model file names no subsystems; reactions are grouped by the subsystem or pathway that their identifiers have in BiGG, VMH, KEGG or MetaCyc, so a group may be only a fragment of its pathway.

1. S-Adenosyl-L-methionine:precorrin-4 C20-methyltransferase, EC 2.1.1.130
   S-Adenosyl-L-methionine + Precorrin 2 <-> S-Adenosyl-homocysteine + H+ + Precorrin 3A  (cytosol)
   Genes: DKBBKL_03985

2. cobalt-precorrin-4 methyltransferase, EC 2.1.1.133
   S-Adenosyl-L-methionine + Cobalt-precorrin 4 <-> S-Adenosyl-homocysteine + H+ + Cobalt-precorrin 5  (cytosol)
   Genes: DKBBKL_03950

3. S-adenosyl-L-methionine:precorrin-4 C11 methyltransferase, EC 2.1.1.133
   S-Adenosyl-L-methionine + Precorrin 4 <-> S-Adenosyl-homocysteine + H+ + Precorrin 5  (cytosol)
   Genes: DKBBKL_03950

4. S-adenosyl-L-methionine:cobalt-precorrin-5B (C1)-methyltransferase, EC 2.1.1.195
   S-Adenosyl-L-methionine + Cobalt-precorrin 5B <-> S-Adenosyl-homocysteine + H+ + Cobalt-precorrin 6  (cytosol)
   Genes: DKBBKL_03955

5. precorrin-3B C17-methyltransferase, EC 2.1.1.131
   S-Adenosyl-L-methionine + Cobalt-precorrin 3 <-> S-Adenosyl-homocysteine + Cobalt-precorrin 4  (cytosol)
   Genes: DKBBKL_03940

6. rxn07588, EC 2.1.1.-, 2.1.1.132
   S-Adenosyl-L-methionine + Cobalt-precorrin 6B <-> S-Adenosyl-homocysteine + H+ + Cobalt-precorrin 7  (cytosol)
   Genes: DKBBKL_03945

7. S-adenosyl-L-methionine:cobalt-factor-II C20-methyltransferase, EC 2.1.1.151
   S-Adenosyl-L-methionine + Cobalt-precorrin 2 <-> S-Adenosyl-homocysteine + H+ + Cobalt-factor III  (cytosol)
   Genes: DKBBKL_03985

8. S-adenosyl-L-methionine:precorrin-7 C15-methyltransferase (C-12-decarboxylating), EC 2.1.1.196
   S-Adenosyl-L-methionine + Cobalt-precorrin 7 -> CO2 + S-Adenosyl-homocysteine + Cobalt-precorrin 8  (cytosol)
   Genes: DKBBKL_03945

9. precorrin-8X methylmutase, EC 5.4.1.2, 5.4.99.60
   2 H+ + Cobalt-precorrin 8 <-> Cobyrinate  (cytosol)
   Genes: DKBBKL_03940

10. cobyrinate:L-glutamine amido-ligase (ADP-forming), EC 6.3.5.11
   2 H2O + 2 ATP + 2 L-Glutamine + Cobyrinate -> 2 ADP + 2 Phosphate + 2 L-Glutamate + 2 H+ + Cob(II)yrinate diamide  (cytosol)
   Genes: DKBBKL_03890

11. hydrogenobyrinic-acid-a,c-diamide:cobalt cobalt-ligase (ADP-forming), EC 6.6.1.2
   H2O + ATP + Co2+ + Hydrogenobyrinate diamide <-> ADP + Phosphate + 5 H+ + Cob(II)yrinate diamide  (cytosol)
   Genes: DKBBKL_06465

12. S-adenosyl-L-methionine:cobalt-precorrin-7 C5-methyltransferase, EC 2.1.1.289
   S-Adenosyl-L-methionine + Cobalt-precorrin 7 -> S-Adenosyl-homocysteine + H+ + Cobalt-precorrin 8  (cytosol)
   Genes: DKBBKL_03945

13. precorrin-6A reductase, EC 1.3.1.54
   NADPH + H+ + Cobalt-precorrin 6 <-> NADP + Cobalt-precorrin 6B  (cytosol)
   Genes: DKBBKL_03955

14. cobalt-precorrin 5A acylhydrolase, EC 3.7.1.12
   H2O + Cobalt-precorrin 5 <-> Acetaldehyde + Cobalt-precorrin 5B  (cytosol)
   Genes: DKBBKL_03950

15. Hydroxymethylbilane hydro-lyase(cyclizing), EC 4.2.1.75
   Hydroxymethylbilane <-> H2O + UroporphyrinogenIII  (cytosol)
   Genes: DKBBKL_05925

16. ATP:cob(I)yrinic acid-a,c-diamide Cobeta-adenosyltransferase, EC 2.5.1.17
   ATP + H+ + Cob(I)yrinate diamide -> Triphosphate + Adenosyl cobyrinate diamide  (cytosol)
   Genes: DKBBKL_02365 or DKBBKL_03865

17. ATP:cob(I)alamin Co-beta-adenosyltransferase, EC 2.5.1.17
   ATP + Cbl <-> Calomide + Triphosphate  (cytosol)
   Genes: DKBBKL_02365 or DKBBKL_03865

18. Adenosylcobalamin 5'-phosphate synthase, EC 2.7.8.26
   alpha-Ribazole + Adenosylcobinamide-GDP <-> H+ + GMP + Calomide  (cytosol)
   Genes: DKBBKL_03840

19. adenosylcobyric acid synthase (glutamine-hydrolysing), EC 6.3.5.10
   4 H2O + 4 ATP + 4 L-Glutamine + Adenosyl cobyrinate diamide -> 4 ADP + 4 Phosphate + 4 L-Glutamate + 4 H+ + Adenosylcobyric acid  (cytosol)
   Genes: DKBBKL_03870

20. adenosylcobyric acid:(R)-1-aminopropan-2-yl phosphate ligase, EC 6.3.1.10
   ATP + (R)-1-Aminopropan-2-yl phosphate + Adenosylcobyric acid -> ADP + Phosphate + H+ + Adenosyl cobinamide phosphate  (cytosol)
   Genes: DKBBKL_03880

21. Adenosyl cobinamide phosphate guanyltransferase, EC 2.7.7.62
   GTP + Adenosyl cobinamide phosphate -> PPi + H+ + Adenosylcobinamide-GDP  (cytosol)
   Genes: DKBBKL_03850

22. adenosylcobyric acid:(R)-1-aminopropan-2-ol ligase (ADP-forming), EC 6.3.1.10
   ATP + 1-Aminopropan-2-ol + Adenosylcobyric acid -> ADP + Phosphate + H+ + Adenosyl cobinamide  (cytosol)
   Genes: DKBBKL_03880

23. Adenosyl cobinamide kinase, EC 2.7.1.156
   ATP + Adenosyl cobinamide -> ADP + H+ + Adenosyl cobinamide phosphate  (cytosol)
   Genes: DKBBKL_03850

24. rxn04413, EC 2.7.1.156
   GTP + Adenosyl cobinamide -> GDP + H+ + Adenosyl cobinamide phosphate  (cytosol)
   Genes: DKBBKL_03850

25. L-threonine-O-3-phosphate carboxy-lyase, EC 4.1.1.81
   H+ + L-Threonine phosphate -> CO2 + (R)-1-Aminopropan-2-yl phosphate  (cytosol)
   Genes: DKBBKL_03875

26. S-Adenosyl-L-methionine:1-precorrin-6Y C5,15-methyltransferase (C-12-decarboxylating), EC 2.1.1.132
   2 S-Adenosyl-L-methionine + Precorrin 6B -> CO2 + 2 S-Adenosyl-homocysteine + 2 H+ + Precorrin 8  (cytosol)
   Genes: DKBBKL_03945

27. sirohydrochlorin cobalt-lyase, EC 4.99.1.3
   Co2+ + Sirohydrochlorin <-> 2 H+ + Cobalt-precorrin 2  (cytosol)
   Genes: DKBBKL_03930 or DKBBKL_03930

28. ATP:cobinamide Cobeta-adenosyltransferase, EC 2.5.1.17
   ATP + H+ + Cobinamide -> Triphosphate + Adenosyl cobinamide  (cytosol)
   Genes: DKBBKL_02365 or DKBBKL_03865

29. Fe(II):oxygen oxidoreductase, EC 1.16.3.1
   O2 + 4 H+ + 4 Fe2+ -> 2 H2O + 4 fe3  (cytosol)
   Genes: DKBBKL_12835

30. Nicotinate-nucleotide:dimethylbenzimidazole phospho-D-ribosyltransferase, EC 2.4.2.21
   Nicotinate ribonucleotide + Dimethylbenzimidazole <-> H+ + Niacin + alpha-Ribazole 5'-phosphate  (cytosol)
   Genes: DKBBKL_03845

31. alpha-ribazole 5-phosphate phosphatase, EC 3.1.3.73
   H2O + alpha-Ribazole 5'-phosphate -> Phosphate + alpha-Ribazole  (cytosol)
   Genes: DKBBKL_03775

Genes: DKBBKL_03950, DKBBKL_03880, DKBBKL_03985, DKBBKL_05925, DKBBKL_02365, DKBBKL_03865, DKBBKL_03875, DKBBKL_03850, DKBBKL_03870, DKBBKL_03940, DKBBKL_03945, DKBBKL_03930, DKBBKL_03955, DKBBKL_03775, DKBBKL_03840, DKBBKL_03890, DKBBKL_12835, DKBBKL_03845, DKBBKL_06465

Subsystem: Porphyrin and chlorophyll metabolism